Pathway: Novobiocin biosynthesis - Aeromonas sp. ASNIH3
KEGG pathway aea00401
Organism: Aeromonas sp. ASNIH3 (Prokaryotes > Bacteria > other Gammaproteobacteria > Aeromonas)
Projected from a reference pathway through KEGG orthologs, so not all of it need apply to this organism.
Class: Metabolism > Biosynthesis of other secondary metabolites

Reactions:
- L-Tyrosine <=> 3-(4-Hydroxyphenyl)pyruvate. L-Tyrosine + 2-Oxoglutarate <=> 3-(4-Hydroxyphenyl)pyruvate + L-Glutamate (R00734, EC 2.6.1.1, 2.6.1.57, 2.6.1.9). Catalysed by aspartate aminotransferase: C2U39_13975; histidinol-phosphate aminotransferase: C2U39_10600; aromatic-amino-acid transaminase: C2U39_18805.
- Prephenate => 3-(4-Hydroxyphenyl)pyruvate. Prephenate + NAD+ <=> 3-(4-Hydroxyphenyl)pyruvate + CO2 + NADH + H+ (R01728, EC 1.3.1.12). Catalysed by chorismate mutase / prephenate dehydrogenase: tyrA (C2U39_07795).
